Porphyrin and chlorophyll metabolism in Bartonella henselae
Subsystem of 38323.36 (emmamglass/PATHGENN), a genome-scale metabolic model of Bartonella henselae. It holds 15 reactions and 21 genes.
The model file names no subsystems; reactions are grouped by the subsystem or pathway that their identifiers have in BiGG, VMH, KEGG or MetaCyc, so a group may be only a fragment of its pathway.
The model names genes by KEGG entries, such as mbry:B1812_16085. These are probably homologs, not this organism's own genes.

1. Precorrin 5 <=> Precorrin 6X, EC 2.1.1.152
   S-Adenosyl-L-methionine + Precorrin 5 + H2O ⇌ Acetate + Precorrin 6A + S-Adenosyl-homocysteine + 2 H+  (cytosol)
   Genes: mbry:B1812_16085

2. S-Adenosyl-L-Methionine:Cobalt-Precorrin-5B (C1)-Methyltransferase, EC 2.1.1.195
   Cobalt-precorrin 5B + S-Adenosyl-L-methionine ⇌ Cobalt-precorrin 6 + S-Adenosyl-homocysteine + H+  (cytosol)
   Genes: pth:PTH_0951 or fpr:FP2_02770 or fpa:FPR_29210

3. S-Adenosyl-L-Methionine:1-Precorrin-6Y C5,15-Methyltransferase (C-12-Decarboxylating), EC 2.1.1.132
   Precorrin 6B + 2 S-Adenosyl-L-methionine ⇌ Precorrin 8 + CO2 + 2 S-Adenosyl-homocysteine + 2 H+  (cytosol)
   Genes: nmv:NITMOv2_1596

4. Uroporphyrinogen Methyltransferase, EC 2.1.1.107
   UroporphyrinogenIII + 2 S-Adenosyl-L-methionine ⇌ 2 S-Adenosyl-homocysteine + H+ + Precorrin 2  (cytosol)
   Genes: clac:EG342_18140

5. S-Adenosyl-L-methionine:uroporphyrin-III C-methyltransferase, EC 1.3.1.76
   Precorrin 2 + NAD ⇌ NADH + 2 H+ + Sirohydrochlorin  (cytosol)
   Genes: clac:EG342_18140

6. Anaerobic Cobalt Chelatase, EC 4.99.1.3
   Sirohydrochlorin + Co2+ ⇌ Cobalt-precorrin 2 + 2 H+  (cytosol)
   Genes: kal:KALB_1452

7. Sirohydrochlorin Ferrochelatase, EC 4.99.1.4
   Fe2+ + Sirohydrochlorin ⇌ Siroheme + 2 H+  (cytosol)
   Genes: clac:EG342_18140

8. Coproporphyrinogen-Iii:S-Adenosyl-L-Methionine Oxidoreductase(Decarboxylating), EC 1.3.98.3, 1.3.99.22
   CoproporphyrinogenIII + 2 S-Adenosyl-L-methionine ⇌ ProtoporphyrinogenIX + 2 5'-Deoxyadenosine + 2 CO2 + 2 L-Methionine  (cytosol)
   Genes: gfe:Gferi_02365 or shi:Shel_10300

9. CobT, EC 2.4.2.21
   Nicotinate ribonucleotide + Dimethylbenzimidazole ⇌ Niacin + alpha-Ribazole 5'-phosphate + H+  (cytosol)
   Genes: bhe:BH08100 or bpsa:BBU_1201 or haxi:HAALTHF_42550n

10. alpha-ribazole 5-phosphate phosphatase, EC 3.1.3.73
   H2O + alpha-Ribazole 5'-phosphate → alpha-Ribazole + Phosphate  (cytosol)
   Genes: kre:GWK63_00375

11. Hydrogenobyrinic-Acid-A,C-Diamide:Cobalt Cobalt-Ligase (Adp-Forming), EC 6.6.1.2
   Co2+ + Hydrogenobyrinate diamide + H2O + ATP ⇌ Cob(II)yrinate diamide + ADP + Phosphate + 5 H+  (cytosol)
   Genes: bhe:BH15880 or shn:Shewana3_4201 or bhe:BH15890

12. cob(II)yrinic acid-a,c-diamide:FMN oxidoreductase, EC 1.16.8.1
   FMNH2 + 2 Cob(II)yrinate diamide ⇌ 2 Cob(I)yrinate diamide + FMN + 2 H+  (cytosol)
   Genes: bhn:PRJBM_00937

13. Magnesium-protoporphyrin IX chelatase, EC 6.6.1.1
   Mg + Protoporphyrin + H2O + ATP ⇌ Mg-protoporphyrin IX + ADP + Phosphate + 3 H+  (cytosol)
   Genes: suam:BOO69_19460 or mka:MK0192

14. (S)-4-Amino-5-oxopentanoate 4,5-aminomutase, EC 5.4.3.8
   L-Glutamate1-semialdehyde ⇌ 5-Aminolevulinate  (cytosol)
   Genes: nfa:NFA_14400

15. Heme O Biosynthesis, EC 2.5.1.-
   Heme + H2O + Farnesyldiphosphate ⇌ hemeO + PPi + H+  (cytosol)
   Genes: bhe:BH04400